One subsystem of AGORA2 Enterococcus faecalis B2488, a genome-scale metabolic model of Enterococcus faecalis B2488, version 2.01: 4 reactions and 6 genes.

reaction | equation | compartment | EC | gene rule | PMID
Citrate Lyase | Citrate -> Acetate + Oxaloacetate | cytosol | 4.1.3.6 | S9W_RS04240 or S9W_RS04235 or S9W_RS04245 | -
Malate Dehydrogenase | L-malate + Nicotinamide adenine dinucleotide <-> proton + Nicotinamide adenine dinucleotide - reduced + Oxaloacetate | cytosol | 1.1.1.299, 1.1.1.37 | 1157357.3.245_38.peg or 1157357.3.616_38.peg | -
fumarate reductase | Fumarate + Ubiquinol-8 -> Ubiquinone-8 + Succinate | cytosol | 1.3.99.1 | - | -
succinate dehydrogenase | Flavin adenine dinucleotide oxidized + Succinate <-> Flavin adenine dinucleotide reduced + Fumarate | cytosol | 1.3.5.2 | S9W_RS16140 | -

Genes: S9W_RS04240, S9W_RS04235, S9W_RS04245, 1157357.3.245_38.peg, 1157357.3.616_38.peg, S9W_RS16140

Subsystem: Citric acid cycle